A KEGG organism pathway
Organism: Caulobacter sp. ErkDOM-YI (Prokaryotes > Bacteria > Alphaproteobacteria > Caulobacter)
Genes are placed on KEGG's reference pathway by orthology. The organism may not use every step.
Only part of this genome's gene assignments is listed here.

Interactions and regulation (reference wiring, genes placed by orthology)
* Orthophosphate is linked to pstC (relation type not given).
* Orthophosphoric monoester is linked to phnC (relation type not given).
* L-Cystine is linked to tcyJ (relation type not given).
* Lipopolysaccharide is linked to lptB (relation type not given).
* Heme is linked to ccmB (relation type not given).

Genes
* pstC (ACN2C6_00800): phosphate transport system permease protein [K02037]
* phnC (ACN2C6_15315): phosphonate transport system ATP-binding protein [K02041; EC 7.3.2.2]
* ccmB (ACN2C6_17690): heme exporter protein B [K02194]
* tcyJ (ACN2C6_07860): L-cystine transport system substrate-binding protein [K02424]
* lptB (ACN2C6_16980): lipopolysaccharide export system ATP-binding protein [K06861; EC 7.5.2.5]
* ftsE (ACN2C6_06220): cell division transport system ATP-binding protein [K09812]

Name of this pathway: ABC transporters - Caulobacter sp. ErkDOM-YI
KEGG pathway caue02010
Class: Environmental Information Processing > Membrane transport

The ATP-binding cassette (ABC) transporters form one of the largest known protein families, and are widespread in bacteria, archaea, and eukaryotes. They couple ATP hydrolysis to active transport of a wide variety of substrates such as ions, sugars, lipids, sterols, peptides, proteins, and drugs. The structure of a prokaryotic ABC transporter usually consists of three components; typically two integral membrane proteins each having six transmembrane segments, two peripheral proteins that bind and hydrolyze ATP, and a periplasmic (or lipoprotein) substrate-binding protein. Many of the genes for the three components form operons as in fact observed in many bacterial and archaeal genomes. On the other hand, in a typical eukaryotic ABC transporter, the membrane spanning protein and the ATP-binding protein are fused, forming a multi-domain protein with the membrane-spanning domain (MSD) and the nucleotide-binding domain (NBD).
